One subsystem of AGORA 1.03 Succinatimonas hippei YIT 12066, a genome-scale metabolic model of Succinatimonas hippei YIT 12066: 14 reactions and 23 genes.

reaction | equation | compartment | EC | gene rule | PMID
L-2-amino-3-oxobutanoate decarboxylation (spontaneous) | L-2-amino-3-oxobutanoic acid + H+ -> ammonioacetone + CO2 | cytosol | 1.1.1.381 | - | -
aspartate kinase, irreversible | L-aspartate(1-) + ATP -> 4-Phospho-L-aspartate + ADP | cytosol | - | 762983.3.peg.1839 or 762983.3.peg.516 | -
aspartate-semialdehyde dehydrogenase | L-Aspartate 4-semialdehyde + NADP+ + phosphate <-> 4-Phospho-L-aspartate + H+ + NADPH | cytosol | 1.2.1.11 | 762983.3.peg.1387 or 762983.3.peg.1650 | -
Choline sulfate sulfohydrolase | Choline sulfate + H2O -> Choline + H+ + sulfate | cytosol | 3.1.6.6 | 762983.3.peg.1028 | -
glycine-cleavage complex | Dihydrolipolprotein + NAD+ -> H+ + Lipoylprotein + NADH | cytosol | 1.8.1.4 | 762983.3.peg.280 | -
homoserine dehydrogenase (NADH) | L-homoserine + NAD+ <-> L-Aspartate 4-semialdehyde + H+ + NADH | cytosol | - | 762983.3.peg.516 | -
homoserine dehydrogenase (NADPH) | L-homoserine + NADP+ <-> L-Aspartate 4-semialdehyde + H+ + NADPH | cytosol | 1.1.1.3 | 762983.3.peg.516 | -
homoserine kinase | ATP + L-homoserine -> ADP + H+ + O-phosphonato-L-homoserine(2-) | cytosol | 2.7.1.39 | 762983.3.peg.1161 or 762983.3.peg.517 | -
Threonine Synthase | H2O + O-phosphonato-L-homoserine(2-) -> phosphate + L-threonine | cytosol | 4.2.3.1 | 762983.3.peg.518 | -
L-Threonine Deaminase | L-threonine -> 2-Oxobutanoate + Ammonium | cytosol | 4.3.1.19 | 762983.3.peg.473 | -
3-Phospho-D-glycerateNAD+ 2-oxidoreductase | 3-Phospho-D-glycerate + NAD+ <-> 3-phosphonatooxypyruvate(3-) + H+ + NADH | cytosol | - | 762983.3.peg.1724 or 762983.3.peg.1878 or 762983.3.peg.1980 or 762983.3.peg.284 or 762983.3.peg.692 or 762983.3.peg.832 or 762983.3.peg.939 | -
Phosphoserine Transaminase | 3-phosphonatooxypyruvate(3-) + L-glutamate(1-) -> 2-Oxoglutarate + O-Phospho-L-serine | cytosol | 2.6.1.52 | 762983.3.peg.1593 | -
Phosphoserine Phosphatase (L-Serine) | H2O + O-Phospho-L-serine -> phosphate + L-serine | cytosol | 3.1.3.3 | 762983.3.peg.1818 or 762983.3.peg.221 or 762983.3.peg.530 | -
Glycine Hydroxymethyltransferase, Reversible | L-serine + 5,6,7,8-Tetrahydrofolate <-> Glycine + H2O + 5,10-Methylenetetrahydrofolate | cytosol | 2.1.2.1 | 762983.3.peg.1308 or 762983.3.peg.1609 | -

Genes: 762983.3.peg.1387, 762983.3.peg.1650, 762983.3.peg.1839, 762983.3.peg.516, 762983.3.peg.1028, 762983.3.peg.280, 762983.3.peg.1308, 762983.3.peg.1609, 762983.3.peg.1161, 762983.3.peg.517, 762983.3.peg.1724, 762983.3.peg.1878, 762983.3.peg.1980, 762983.3.peg.284, 762983.3.peg.692, 762983.3.peg.832, 762983.3.peg.939, 762983.3.peg.1593, 762983.3.peg.1818, 762983.3.peg.221, 762983.3.peg.530, 762983.3.peg.473, 762983.3.peg.518

Subsystem: Glycine, serine, alanine, and threonine metabolism